One subsystem of Path2Models BMID000000140657, a genome-scale metabolic model of Aeromonas veronii (strain B565): 3 reactions and 11 genes.
The model assigns no subsystems; reactions are grouped by the KEGG pathway of their KEGG reaction, so a group may be only a fragment of its pathway. Arrows are two-way because the pipeline did not curate directions.

1. chorismate hydroxymutase, EC 5.4.4.2, 5.4.99.6
   chorismate(2-) <=> isochorismate(2-)  (intracellular)
   Genes: B565_0487 or B565_2637 or MetaCyc_GHKF_513_MONOMER or MetaCyc_GHKF_2720_MONOMER

2. Isochorismate pyruvate-hydrolase, EC 3.3.2.1
   H2O + isochorismate(2-) <=> 2,3-dihydroxy-2,3-dihydrobenzoate + pyruvate  (intracellular)
   Genes: B565_2635 or MetaCyc_GHKF_876_MONOMER or MetaCyc_GHKF_959_MONOMER or MetaCyc_GHKF_1698_MONOMER or MetaCyc_GHKF_2718_MONOMER

3. 2,3-dihydro-2,3-dihydroxybenzoate:NAD+ oxidoreductase, EC 1.3.1.28
   H(+) + NADH(2-) + 2,3-dihydroxybenzoate <=> 2,3-dihydroxy-2,3-dihydrobenzoate + NAD(+)  (intracellular)
   Genes: B565_2634 or MetaCyc_GHKF_2717_MONOMER

Genes: B565_0487, B565_2637, MetaCyc_GHKF_513_MONOMER, MetaCyc_GHKF_2720_MONOMER, B565_2634, MetaCyc_GHKF_2717_MONOMER, B565_2635, MetaCyc_GHKF_876_MONOMER, MetaCyc_GHKF_959_MONOMER, MetaCyc_GHKF_1698_MONOMER, MetaCyc_GHKF_2718_MONOMER

Subsystem: Biosynthesis of siderophore group nonribosomal peptides